Lysine degradation in Janibacter melonis
Subsystem of 262209.27 (emmamglass/ProbioticsAndWomensHealth), a genome-scale metabolic model of Janibacter melonis. It holds 4 reactions and 4 genes.
The model file names no subsystems; reactions are grouped by the subsystem or pathway that their identifiers have in BiGG, VMH, KEGG or MetaCyc, so a group may be only a fragment of its pathway.
Gene identifiers with a prefix, such as jme:EEW87_010490, appear to be sequence matches in KEGG and can belong to other species.

1. 3-hydroxyacyl CoA reductase (rxn38810_c), EC 1.3.1.38, 1.3.1.86
   Butyryl-CoA + NADP ⇌ Crotonyl-CoA + NADPH + H+  (cytosol)
   Genes: jme:EEW87_010490

2. 2,5-Diaminohexanoate:NAD+ oxidoreductase (deaminating) (rxn03204_c), EC 1.4.1.12
   2,5-Diaminohexanoate + H2O + NAD ⇌ 2-Amino-5-oxohexanoate + NADH + NH3 + H+  (cytosol)
   Genes: jme:EEW87_016150

3. 2,5-Diaminohexanoate:NADP+ oxidoreductase (deaminating) (rxn03205_c), EC 1.4.1.12
   H2O + NADP + 2,5-Diaminohexanoate ⇌ NADPH + NH3 + H+ + 2-Amino-5-oxohexanoate  (cytosol)
   Genes: jme:EEW87_016150

4. glutarate-semialdehyde:NAD+ oxidoreductase (rxn01729_c), EC 1.2.1.20
   5-Oxopentanoate + H2O + NAD ⇌ Glutarate + NADH + 2 H+  (cytosol)
   Genes: jme:EEW87_009670 or jme:EEW87_003360

Genes: jme:EEW87_010490, jme:EEW87_016150, jme:EEW87_009670, jme:EEW87_003360